ecModel (SysBioChalmers/EnzymeConstrained_humanModels): Fatty acid oxidation (part 2 of 7)
Organism: Homo sapiens
973 reactions and 57 genes.

- 0.0057438 prot_P50416 [extracellular] + pmet_C8DCc_REV [cytosol] => L-carnitine [cytosol] + Suberyl Coenzyme A [cytosol]. Production of Suberylcarnitine (reversible) (No1), encoded by CPT1A.
- L-carnitine + 3-Hydroxyhexadecanoyl Coenzyme A => pmet_C16OHc in the cytosol. Production of 3-Hydroxyhexadecanoylcarnitinec (arm), encoded by CPT1A or CPT1B.
- 0.0057438 prot_P50416 [extracellular] + pmet_C16OHc [cytosol] => CoA [cytosol] + 3-Hydroxyhexadecanoylcarnitine [cytosol]. Production of 3-Hydroxyhexadecanoylcarnitinec (No1), encoded by CPT1A.
- CoA + 3-Hydroxyhexadecanoylcarnitine => pmet_C16OHc_REV in the cytosol. Production of 3-Hydroxyhexadecanoylcarnitinec (reversible) (arm), encoded by CPT1A or CPT1B.
- 0.0057438 prot_P50416 [extracellular] + pmet_C16OHc_REV [cytosol] => L-carnitine [cytosol] + 3-Hydroxyhexadecanoyl Coenzyme A [cytosol]. Production of 3-Hydroxyhexadecanoylcarnitinec (reversible) (No1), encoded by CPT1A.
- 3-Hydroxyhexadecanoyl Coenzyme A [cytosol] => 3-Hydroxyhexadecanoyl Coenzyme A [mitochondria]. Transport of 3-Hydroxyhexadecanoylcoa from Mitochondria into the Cytosol (reversible), encoded by DBI.
- 3-Hydroxyhexadecanoyl Coenzyme A [mitochondria] => 3-Hydroxyhexadecanoyl Coenzyme A [cytosol]. Transport of 3-Hydroxyhexadecanoylcoa from Mitochondria into the Cytosol, encoded by DBI.
- L-carnitine + 3-Hydroxyoctadecadienoyl Coenzyme A => pmet_C182OHc in the cytosol. Production of 3-Hydroxyoctadecadienoylcarnitine (arm), encoded by CPT1A or CPT1B.
- 0.0057438 prot_P50416 [extracellular] + pmet_C182OHc [cytosol] => CoA [cytosol] + 3-Hydroxyoctadecadienoylcarnitine [cytosol]. Production of 3-Hydroxyoctadecadienoylcarnitine (No1), encoded by CPT1A.
- CoA + 3-Hydroxyoctadecadienoylcarnitine => pmet_C182OHc_REV in the cytosol. Production of 3-Hydroxyoctadecadienoylcarnitine (reversible) (arm), encoded by CPT1A or CPT1B.
- 0.0057438 prot_P50416 [extracellular] + pmet_C182OHc_REV [cytosol] => L-carnitine [cytosol] + 3-Hydroxyoctadecadienoyl Coenzyme A [cytosol]. Production of 3-Hydroxyoctadecadienoylcarnitine (reversible) (No1), encoded by CPT1A.
- 3-Hydroxyoctadecadienoyl Coenzyme A [cytosol] => 3-Hydroxyoctadecadienoyl Coenzyme A [mitochondria]. Transport of 3-Hydroxyoctadecadienoyl Coenzyme A from Mitochondria into Cytosol (reversible), encoded by DBI.
- 3-Hydroxyoctadecadienoyl Coenzyme A [mitochondria] => 3-Hydroxyoctadecadienoyl Coenzyme A [cytosol]. Transport of 3-Hydroxyoctadecadienoyl Coenzyme A from Mitochondria into Cytosol, encoded by DBI.
- L-carnitine + (S)-3-Hydroxyoctadecanoyl Coenzyme A => pmet_C18OHc in the cytosol. Production of 3-Hydroxyoctadecanoylcarnitine (arm), encoded by CPT1A or CPT1B.
- 0.0057438 prot_P50416 [extracellular] + pmet_C18OHc [cytosol] => CoA [cytosol] + 3-Hydroxyoctadecanoyl Carnitine [cytosol]. Production of 3-Hydroxyoctadecanoylcarnitine (No1), encoded by CPT1A.
- CoA + 3-Hydroxyoctadecanoyl Carnitine => pmet_C18OHc_REV in the cytosol. Production of 3-Hydroxyoctadecanoylcarnitine (reversible) (arm), encoded by CPT1A or CPT1B.
- 0.0057438 prot_P50416 [extracellular] + pmet_C18OHc_REV [cytosol] => L-carnitine [cytosol] + (S)-3-Hydroxyoctadecanoyl Coenzyme A [cytosol]. Production of 3-Hydroxyoctadecanoylcarnitine (reversible) (No1), encoded by CPT1A.
- (S)-3-Hydroxyoctadecanoyl Coenzyme A [cytosol] => (S)-3-Hydroxyoctadecanoyl Coenzyme A [mitochondria]. Transport of (S)-3-Hydroxyoctadecanoyl Coenzyme A from Mitochondria into the Cytosol (reversible), encoded by DBI.
- (S)-3-Hydroxyoctadecanoyl Coenzyme A [mitochondria] => (S)-3-Hydroxyoctadecanoyl Coenzyme A [cytosol]. Transport of (S)-3-Hydroxyoctadecanoyl Coenzyme A from Mitochondria into the Cytosol, encoded by DBI.
- L-carnitine + (R)-3-hydroxybutanoyl-CoA => pmet_C4OHc in the cytosol. Production of 3-Hydroxybytyryl Carnitinec (arm), encoded by CPT1A or CPT1B.
- 0.0057438 prot_P50416 [extracellular] + pmet_C4OHc [cytosol] => CoA [cytosol] + 3-Hydroxy Butyryl Carnitine [cytosol]. Production of 3-Hydroxybytyryl Carnitinec (No1), encoded by CPT1A.
- CoA + 3-Hydroxy Butyryl Carnitine => pmet_C4OHc_REV in the cytosol. Production of 3-Hydroxybytyryl Carnitinec (reversible) (arm), encoded by CPT1A or CPT1B.
- 0.0057438 prot_P50416 [extracellular] + pmet_C4OHc_REV [cytosol] => L-carnitine [cytosol] + (R)-3-hydroxybutanoyl-CoA [cytosol]. Production of 3-Hydroxybytyryl Carnitinec (reversible) (No1), encoded by CPT1A.
- (R)-3-hydroxybutanoyl-CoA [cytosol] => (R)-3-hydroxybutanoyl-CoA [mitochondria]. Transport of (R)-3-Hydroxybutanoyl Coenzyme A into Cytosol (reversible), encoded by DBI.
- (R)-3-hydroxybutanoyl-CoA [mitochondria] => (R)-3-hydroxybutanoyl-CoA [cytosol]. Transport of (R)-3-Hydroxybutanoyl Coenzyme A into Cytosol, encoded by DBI.
- L-carnitine + tiglyl-CoA => pmet_C51CPT1 in the cytosol. Production of Tiglylcarnitine (arm), encoded by CPT1A or CPT1B.
- 0.0057438 prot_P50416 [extracellular] + pmet_C51CPT1 [cytosol] => CoA [cytosol] + Tiglyl Carnitine [cytosol]. Production of Tiglylcarnitine (No1), encoded by CPT1A.
- CoA + Tiglyl Carnitine => pmet_C51CPT1_REV in the cytosol. Production of Tiglylcarnitine (reversible) (arm), encoded by CPT1A or CPT1B.
- 0.0057438 prot_P50416 [extracellular] + pmet_C51CPT1_REV [cytosol] => L-carnitine [cytosol] + tiglyl-CoA [cytosol]. Production of Tiglylcarnitine (reversible) (No1), encoded by CPT1A.
- hexanoyl-CoA + L-carnitine => pmet_C60CPT1 in the cytosol. Production of Hexanoylcarnitine (arm), encoded by CPT1A or CPT1B.
- 0.0057438 prot_P50416 [extracellular] + pmet_C60CPT1 [cytosol] => CoA [cytosol] + Hexanoyl Carnitine [cytosol]. Production of Hexanoylcarnitine (No1), encoded by CPT1A.
- CoA + Hexanoyl Carnitine => pmet_C60CPT1_REV in the cytosol. Production of Hexanoylcarnitine (reversible) (arm), encoded by CPT1A or CPT1B.
- 0.0057438 prot_P50416 [extracellular] + pmet_C60CPT1_REV [cytosol] => hexanoyl-CoA [cytosol] + L-carnitine [cytosol]. Production of Hexanoylcarnitine (reversible) (No1), encoded by CPT1A.
- L-carnitine + Adipoyl Coenzyme A => pmet_C6DCc in the cytosol. Production of Adipoylcarnitine (arm), encoded by CPT1A or CPT1B.
- 0.0057438 prot_P50416 [extracellular] + pmet_C6DCc [cytosol] => CoA [cytosol] + Adipoyl Carnitine [cytosol]. Production of Adipoylcarnitine (No1), encoded by CPT1A.
- CoA + Adipoyl Carnitine => pmet_C6DCc_REV in the cytosol. Production of Adipoylcarnitine (reversible) (arm), encoded by CPT1A or CPT1B.
- 0.0057438 prot_P50416 [extracellular] + pmet_C6DCc_REV [cytosol] => L-carnitine [cytosol] + Adipoyl Coenzyme A [cytosol]. Production of Adipoylcarnitine (reversible) (No1), encoded by CPT1A.
- L-carnitine + Suberyl Coenzyme A => pmet_C8DCc in the cytosol. Production of Suberylcarnitine (arm), encoded by CPT1A or CPT1B.
- 0.0057438 prot_P50416 [extracellular] + pmet_C8DCc [cytosol] => CoA [cytosol] + Suberyl Carnitine [cytosol]. Production of Suberylcarnitine (No1), encoded by CPT1A.
- 0.0057438 prot_Q92523 [extracellular] + pmet_C8DCc [cytosol] => CoA [cytosol] + Suberyl Carnitine [cytosol]. Production of Suberylcarnitine (No2), encoded by CPT1B.
- L-carnitine + Dodecanedioyl Coenzyme A => pmet_FAOXC12DCc in the cytosol. Formation of Dodecanedioyl Carnitine (arm), encoded by CPT1A or CPT1B.
- 0.0057438 prot_P50416 [extracellular] + pmet_FAOXC12DCc [cytosol] => CoA [cytosol] + Dodecanedioyl Carnitine [cytosol]. Formation of Dodecanedioyl Carnitine (No1), encoded by CPT1A.
- CoA + Dodecanedioyl Carnitine => pmet_FAOXC12DCc_REV in the cytosol. Formation of Dodecanedioyl Carnitine (reversible) (arm), encoded by CPT1A or CPT1B.
- 0.0057438 prot_P50416 [extracellular] + pmet_FAOXC12DCc_REV [cytosol] => L-carnitine [cytosol] + Dodecanedioyl Coenzyme A [cytosol]. Formation of Dodecanedioyl Carnitine (reversible) (No1), encoded by CPT1A.
- L-carnitine + malonyl-CoA => pmet_FAOXC3DC in the cytosol. Malonylcoa->Malonylcarnitine (arm), encoded by CPT1A or CPT1B.
- 0.0057438 prot_P50416 [extracellular] + pmet_FAOXC3DC [cytosol] => CoA [cytosol] + Malonyl Carnitine [cytosol]. Malonylcoa->Malonylcarnitine (No1), encoded by CPT1A.
- CoA + Malonyl Carnitine => pmet_FAOXC3DC_REV in the cytosol. Malonylcoa->Malonylcarnitine (reversible) (arm), encoded by CPT1A or CPT1B.
- 0.0057438 prot_P50416 [extracellular] + pmet_FAOXC3DC_REV [cytosol] => L-carnitine [cytosol] + malonyl-CoA [cytosol]. Malonylcoa->Malonylcarnitine (reversible) (No1), encoded by CPT1A.
- L-carnitine + succinyl-CoA => pmet_FAOXC4C4DCc in the cytosol. Succ->C4Dcc (arm), encoded by CPT1A or CPT1B.
- 0.0057438 prot_P50416 [extracellular] + pmet_FAOXC4C4DCc [cytosol] => CoA [cytosol] + Succinyl Carnitine [cytosol]. Succ->C4Dcc (No1), encoded by CPT1A.
- CoA + Succinyl Carnitine => pmet_FAOXC4C4DCc_REV in the cytosol. Succ->C4Dcc (reversible) (arm), encoded by CPT1A or CPT1B.
- 0.0057438 prot_P50416 [extracellular] + pmet_FAOXC4C4DCc_REV [cytosol] => L-carnitine [cytosol] + succinyl-CoA [cytosol]. Succ->C4Dcc (reversible) (No1), encoded by CPT1A.
- H+ + L-carnitine + glutaryl-CoA => pmet_FAOXC5C5DCc in the cytosol. Production of Glutaryl Carnitine (arm), encoded by CPT1A or CPT1B.
- 0.0057438 prot_P50416 [extracellular] + pmet_FAOXC5C5DCc [cytosol] => CoA [cytosol] + Glutaryl Carnitine [cytosol]. Production of Glutaryl Carnitine (No1), encoded by CPT1A.
- CoA + Glutaryl Carnitine => pmet_FAOXC5C5DCc_REV in the cytosol. Production of Glutaryl Carnitine (reversible) (arm), encoded by CPT1A or CPT1B.
- 0.0057438 prot_P50416 [extracellular] + pmet_FAOXC5C5DCc_REV [cytosol] => H+ [cytosol] + L-carnitine [cytosol] + glutaryl-CoA [cytosol]. Production of Glutaryl Carnitine (reversible) (No1), encoded by CPT1A.
- glutaryl-CoA [cytosol] => glutaryl-CoA [mitochondria]. Transport of Glutaryl Coenzyme A from Mitochondria into Cytosol (reversible), encoded by DBI.
- glutaryl-CoA [mitochondria] => glutaryl-CoA [cytosol]. Transport of Glutaryl Coenzyme A from Mitochondria into Cytosol, encoded by DBI.
- L-carnitine + 3-Hydroxyisovaleryl Coenzyme A => pmet_FAOXC5OHc in the cytosol. (3-Hydroxyisovalerylcoa->3-Hydroxyisovalerylcarnitine) (arm), encoded by CPT1A or CPT1B.
- 0.0057438 prot_P50416 [extracellular] + pmet_FAOXC5OHc [cytosol] => CoA [cytosol] + 3-Hydroxy-Isovaleryl Carnitine [cytosol]. (3-Hydroxyisovalerylcoa->3-Hydroxyisovalerylcarnitine) (No1), encoded by CPT1A.
- CoA + 3-Hydroxy-Isovaleryl Carnitine => pmet_FAOXC5OHc_REV in the cytosol. (3-Hydroxyisovalerylcoa->3-Hydroxyisovalerylcarnitine) (reversible) (arm), encoded by CPT1A or CPT1B.
- 0.0057438 prot_P50416 [extracellular] + pmet_FAOXC5OHc_REV [cytosol] => L-carnitine [cytosol] + 3-Hydroxyisovaleryl Coenzyme A [cytosol]. (3-Hydroxyisovalerylcoa->3-Hydroxyisovalerylcarnitine) (reversible) (No1), encoded by CPT1A.
- 3-Hydroxyisovaleryl Coenzyme A [cytosol] => 3-Hydroxyisovaleryl Coenzyme A [mitochondria]. Transport of 3-Hydroxyisovalerylcoa from Mitochondria into the Cytosol (reversible), encoded by DBI.
- 3-Hydroxyisovaleryl Coenzyme A [mitochondria] => 3-Hydroxyisovaleryl Coenzyme A [cytosol]. Transport of 3-Hydroxyisovalerylcoa from Mitochondria into the Cytosol, encoded by DBI.
- L-carnitine + 11-Octadecenoyl Coenzyme A => pmet_OCD11COACPT1 in the cytosol. Transport of 11-Octadecenoyl Carnitine into the Mitochondrial Matrix (arm), encoded by CPT1A or CPT1B.
- 0.0057438 prot_P50416 [extracellular] + pmet_OCD11COACPT1 [cytosol] => CoA [cytosol] + 11-Octadecenoyl Carnitine [cytosol]. Transport of 11-Octadecenoyl Carnitine into the Mitochondrial Matrix (No1), encoded by CPT1A.
- 11-Octadecenoyl Carnitine [cytosol] => 11-Octadecenoyl Carnitine [mitochondria]. Transport of 11-Octadecenoyl Carnitine into the Mitochondrial Matrix, encoded by SLC25A20.
- 11-Octadecenoyl Carnitine [mitochondria] => 11-Octadecenoyl Carnitine [cytosol]. Transport of 11-Octadecenoyl Carnitine into the Mitochondrial Matrix (reversible), encoded by SLC25A20.
- CoA + 11-Octadecenoyl Carnitine => pmet_OCD11COACPT1_REV in the cytosol. Transport of 11-Octadecenoyl Carnitine into the Mitochondrial Matrix (reversible) (arm), encoded by CPT1A or CPT1B.
- 0.0057438 prot_P50416 [extracellular] + pmet_OCD11COACPT1_REV [cytosol] => L-carnitine [cytosol] + 11-Octadecenoyl Coenzyme A [cytosol]. Transport of 11-Octadecenoyl Carnitine into the Mitochondrial Matrix (reversible) (No1), encoded by CPT1A.
- 0.0057438 prot_Q92523 [extracellular] + pmet_OCD11COACPT1_REV [cytosol] => L-carnitine [cytosol] + 11-Octadecenoyl Coenzyme A [cytosol]. Transport of 11-Octadecenoyl Carnitine into the Mitochondrial Matrix (reversible) (No2), encoded by CPT1B.
- CoA [mitochondria] + 11-Octadecenoyl Carnitine [mitochondria] + 0.0057438 prot_P23786 [extracellular] => L-carnitine [mitochondria] + 11-Octadecenoyl Coenzyme A [mitochondria]. Transport of 11-Octadecenoyl Carnitine into the Mitochondrial Matrix (No1), encoded by CPT2.
- (2E)-hexadecenoyl-CoA [mitochondria] + L-carnitine [mitochondria] + 0.0057438 prot_P23786 [extracellular] => CoA [mitochondria] + hexadecenoylcarnitine(9) [mitochondria]. C161 Transport into the Mitochondria (reversible) (No1), encoded by CPT2.
- CoA [mitochondria] + hexadecenoylcarnitine(9) [mitochondria] + 0.0057438 prot_P23786 [extracellular] => (2E)-hexadecenoyl-CoA [mitochondria] + L-carnitine [mitochondria]. C161 Transport into the Mitochondria (No1), encoded by CPT2.
- (2E)-hexadecenoyl-CoA + 4 CoA + 3 FAD + 4 H2O + 4 NAD+ => pmet_FAOXC161802m in the mitochondria. Beta Oxidation Fatty Acid (arm), encoded by ACADM or ACADS.
- 1.4468e-05 prot_P11310 [extracellular] + pmet_FAOXC161802m [mitochondria] => 4 acetyl-CoA [mitochondria] + 3 FADH2 [mitochondria] + 4 H+ [mitochondria] + 4 NADH [mitochondria] + octanoyl-CoA [mitochondria]. Beta Oxidation Fatty Acid (No1), encoded by ACADM.
- acetyl-CoA + Cis-6-Dodecenoyl Coenzyme A => pmet_RE3006M_REV in the mitochondria. Acetyl Coenzyme A C-Acyltransferase (reversible) (arm), encoded by HADHA or HADHB or ACAA2.
- 2.3837e-06 prot_P40939 [extracellular] + pmet_RE3006M_REV [mitochondria] => CoA [mitochondria] + 3-Oxo-Cis-8-Tetradecenoyl Coenzyme A [mitochondria]. Acetyl Coenzyme A C-Acyltransferase (reversible) (No1), encoded by HADHA.
- CoA + 3-Oxo-Cis-8-Tetradecenoyl Coenzyme A => pmet_RE3006M in the mitochondria. Acetyl Coenzyme A C-Acyltransferase (arm), encoded by HADHA or HADHB or ACAA2.
- 2.3837e-06 prot_P40939 [extracellular] + pmet_RE3006M [mitochondria] => acetyl-CoA [mitochondria] + Cis-6-Dodecenoyl Coenzyme A [mitochondria]. Acetyl Coenzyme A C-Acyltransferase (No1), encoded by HADHA.
- O2 [mitochondria] + Cis-6-Dodecenoyl Coenzyme A [mitochondria] + 12.8601 prot_Q15067 [extracellular] => H2O2 [mitochondria] + trans,cis-lauro-2,6-dienoyl-CoA [mitochondria]. Acyl Coenzyme A Oxidase (No1), encoded by ACOX1.
- 1.8769e-05 prot_P55084 [extracellular] + pmet_RE3006M [mitochondria] => acetyl-CoA [mitochondria] + Cis-6-Dodecenoyl Coenzyme A [mitochondria]. Acetyl Coenzyme A C-Acyltransferase (No2), encoded by HADHB.
- 1.8769e-05 prot_P42765 [extracellular] + pmet_RE3006M [mitochondria] => acetyl-CoA [mitochondria] + Cis-6-Dodecenoyl Coenzyme A [mitochondria]. Acetyl Coenzyme A C-Acyltransferase (No3), encoded by ACAA2.
- H+ + NADH + 3-Oxo-Cis-8-Tetradecenoyl Coenzyme A => pmet_RE3005M_REV in the mitochondria. 3-Hydroxyacyl Coenzyme A Dehydrogenase (reversible) (arm), encoded by HSD17B10 or EHHADH or HSD17B4 or HADH.
- 5.4466e-07 prot_Q99714 [extracellular] + pmet_RE3005M_REV [mitochondria] => NAD+ [mitochondria] + (3S)-3-Hydroxy-Cis-8-Tetradecenoyl Coenzyme A [mitochondria]. 3-Hydroxyacyl Coenzyme A Dehydrogenase (reversible) (No1), encoded by HSD17B10.
- NAD+ + (3S)-3-Hydroxy-Cis-8-Tetradecenoyl Coenzyme A => pmet_RE3005M in the mitochondria. 3-Hydroxyacyl Coenzyme A Dehydrogenase (arm), encoded by HSD17B10 or EHHADH or HSD17B4 or HADH.
- 1.5288e-07 prot_Q99714 [extracellular] + pmet_RE3005M [mitochondria] => H+ [mitochondria] + NADH [mitochondria] + 3-Oxo-Cis-8-Tetradecenoyl Coenzyme A [mitochondria]. 3-Hydroxyacyl Coenzyme A Dehydrogenase (No1), encoded by HSD17B10.
- 1.5288e-07 prot_Q08426 [extracellular] + pmet_RE3005M [mitochondria] => H+ [mitochondria] + NADH [mitochondria] + 3-Oxo-Cis-8-Tetradecenoyl Coenzyme A [mitochondria]. 3-Hydroxyacyl Coenzyme A Dehydrogenase (No2), encoded by EHHADH.
- 1.4172e-06 prot_P51659 [extracellular] + pmet_RE3005M [mitochondria] => H+ [mitochondria] + NADH [mitochondria] + 3-Oxo-Cis-8-Tetradecenoyl Coenzyme A [mitochondria]. 3-Hydroxyacyl Coenzyme A Dehydrogenase (No3), encoded by HSD17B4.
- 1.5288e-07 prot_Q16836 [extracellular] + pmet_RE3005M [mitochondria] => H+ [mitochondria] + NADH [mitochondria] + 3-Oxo-Cis-8-Tetradecenoyl Coenzyme A [mitochondria]. 3-Hydroxyacyl Coenzyme A Dehydrogenase (No4), encoded by HADH.
- (3S)-3-Hydroxy-Cis-8-Tetradecenoyl Coenzyme A => pmet_RE3004M_REV in the mitochondria. Enoyl Coenzyme A Hydratase (reversible) (arm), encoded by HADHA or EHHADH or ECHS1 or HADHB.
- 2.3837e-06 prot_P40939 [extracellular] + pmet_RE3004M_REV [mitochondria] => H2O [mitochondria] + Trans-2-Cis-8-Tetradecadienoyl Coenzyme A [mitochondria]. Enoyl Coenzyme A Hydratase (reversible) (No1), encoded by HADHA.
- Trans-2-Cis-8-Tetradecadienoyl Coenzyme A => pmet_RE3003M in the mitochondria. Dodecenoyl Coenzyme A Isomerase (arm), encoded by EHHADH or ECI1 or ECI2.
- 1.5288e-07 prot_Q08426 [extracellular] + pmet_RE3003M [mitochondria] => Trans-3-Cis-8-Tetradecadienoyl Coenzyme A [mitochondria]. Dodecenoyl Coenzyme A Isomerase (No1), encoded by EHHADH.
- NADP+ [mitochondria] + Trans-3-Cis-8-Tetradecadienoyl Coenzyme A [mitochondria] + 6.4094e-05 prot_Q16698 [extracellular] => H+ [mitochondria] + NADPH [mitochondria] + Trans-2-Cis,Cis-4,8-Tetradecatrienoyl Coenzyme A [mitochondria]. 2,4-Dienoyl Coenzyme A Reductase (NADPH) (reversible) (No1), encoded by DECR1.
- H+ [mitochondria] + NADPH [mitochondria] + Trans-2-Cis,Cis-4,8-Tetradecatrienoyl Coenzyme A [mitochondria] + 2.924e-05 prot_Q16698 [extracellular] => NADP+ [mitochondria] + Trans-3-Cis-8-Tetradecadienoyl Coenzyme A [mitochondria]. 2,4-Dienoyl Coenzyme A Reductase (NADPH) (No1), encoded by DECR1.
- Trans-3-Cis-8-Tetradecadienoyl Coenzyme A => pmet_RE3003M_REV in the mitochondria. Dodecenoyl Coenzyme A Isomerase (reversible) (arm), encoded by EHHADH or ECI1 or ECI2.
- 1.5288e-07 prot_Q08426 [extracellular] + pmet_RE3003M_REV [mitochondria] => Trans-2-Cis-8-Tetradecadienoyl Coenzyme A [mitochondria]. Dodecenoyl Coenzyme A Isomerase (reversible) (No1), encoded by EHHADH.
- H2O + Trans-2-Cis-8-Tetradecadienoyl Coenzyme A => pmet_RE3004M in the mitochondria. Enoyl Coenzyme A Hydratase (arm), encoded by HADHA or EHHADH or ECHS1 or HADHB.
- 2.3837e-06 prot_P40939 [extracellular] + pmet_RE3004M [mitochondria] => (3S)-3-Hydroxy-Cis-8-Tetradecenoyl Coenzyme A [mitochondria]. Enoyl Coenzyme A Hydratase (No1), encoded by HADHA.
- 1.5288e-07 prot_Q08426 [extracellular] + pmet_RE3004M [mitochondria] => (3S)-3-Hydroxy-Cis-8-Tetradecenoyl Coenzyme A [mitochondria]. Enoyl Coenzyme A Hydratase (No2), encoded by EHHADH.
- 4.9017e-08 prot_P30084 [extracellular] + pmet_RE3004M [mitochondria] => (3S)-3-Hydroxy-Cis-8-Tetradecenoyl Coenzyme A [mitochondria]. Enoyl Coenzyme A Hydratase (No3), encoded by ECHS1.
- 1.8769e-05 prot_P55084 [extracellular] + pmet_RE3004M [mitochondria] => (3S)-3-Hydroxy-Cis-8-Tetradecenoyl Coenzyme A [mitochondria]. Enoyl Coenzyme A Hydratase (No4), encoded by HADHB.
- 1.0175e-05 prot_P42126 [extracellular] + pmet_RE3003M_REV [mitochondria] => Trans-2-Cis-8-Tetradecadienoyl Coenzyme A [mitochondria]. Dodecenoyl Coenzyme A Isomerase (reversible) (No2), encoded by ECI1.
- 1.0175e-05 prot_O75521 [extracellular] + pmet_RE3003M_REV [mitochondria] => Trans-2-Cis-8-Tetradecadienoyl Coenzyme A [mitochondria]. Dodecenoyl Coenzyme A Isomerase (reversible) (No3), encoded by ECI2.
- Trans-2-Cis,Cis-4,8-Tetradecatrienoyl Coenzyme A [mitochondria] + 5.6805e-08 prot_Q13011 [extracellular] => (3E,5Z,8Z)-Tetradecatrienoyl Coenzyme A [mitochondria]. RE3000M (reversible) (No1), encoded by ECH1.
- (3E,5Z,8Z)-Tetradecatrienoyl Coenzyme A [mitochondria] + 5.6805e-08 prot_Q13011 [extracellular] => Trans-2-Cis,Cis-4,8-Tetradecatrienoyl Coenzyme A [mitochondria]. RE3000M (No1), encoded by ECH1.
- (3E,5Z,8Z)-Tetradecatrienoyl Coenzyme A => pmet_RE2999M_REV in the mitochondria. Dodecenoyl Coenzyme A Isomerase (reversible) (arm), encoded by EHHADH or ECI1 or ECI2.
- 1.5288e-07 prot_Q08426 [extracellular] + pmet_RE2999M_REV [mitochondria] => trans-2-cis,cis-5,8-tetradecatrienoyl-CoA [mitochondria]. Dodecenoyl Coenzyme A Isomerase (reversible) (No1), encoded by EHHADH.
- trans-2-cis,cis-5,8-tetradecatrienoyl-CoA => pmet_RE2999M in the mitochondria. Dodecenoyl Coenzyme A Isomerase (arm), encoded by EHHADH or ECI1 or ECI2.
- 1.5288e-07 prot_Q08426 [extracellular] + pmet_RE2999M [mitochondria] => (3E,5Z,8Z)-Tetradecatrienoyl Coenzyme A [mitochondria]. Dodecenoyl Coenzyme A Isomerase (No1), encoded by EHHADH.
- 1.0175e-05 prot_P42126 [extracellular] + pmet_RE2999M [mitochondria] => (3E,5Z,8Z)-Tetradecatrienoyl Coenzyme A [mitochondria]. Dodecenoyl Coenzyme A Isomerase (No2), encoded by ECI1.
- 1.0175e-05 prot_O75521 [extracellular] + pmet_RE2999M [mitochondria] => (3E,5Z,8Z)-Tetradecatrienoyl Coenzyme A [mitochondria]. Dodecenoyl Coenzyme A Isomerase (No3), encoded by ECI2.
- 1.0175e-05 prot_P42126 [extracellular] + pmet_RE2999M_REV [mitochondria] => trans-2-cis,cis-5,8-tetradecatrienoyl-CoA [mitochondria]. Dodecenoyl Coenzyme A Isomerase (reversible) (No2), encoded by ECI1.
- 1.0175e-05 prot_O75521 [extracellular] + pmet_RE2999M_REV [mitochondria] => trans-2-cis,cis-5,8-tetradecatrienoyl-CoA [mitochondria]. Dodecenoyl Coenzyme A Isomerase (reversible) (No3), encoded by ECI2.
- 1.0175e-05 prot_P42126 [extracellular] + pmet_RE3003M [mitochondria] => Trans-3-Cis-8-Tetradecadienoyl Coenzyme A [mitochondria]. Dodecenoyl Coenzyme A Isomerase (No2), encoded by ECI1.
- 1.0175e-05 prot_O75521 [extracellular] + pmet_RE3003M [mitochondria] => Trans-3-Cis-8-Tetradecadienoyl Coenzyme A [mitochondria]. Dodecenoyl Coenzyme A Isomerase (No3), encoded by ECI2.
- 1.5288e-07 prot_Q08426 [extracellular] + pmet_RE3004M_REV [mitochondria] => H2O [mitochondria] + Trans-2-Cis-8-Tetradecadienoyl Coenzyme A [mitochondria]. Enoyl Coenzyme A Hydratase (reversible) (No2), encoded by EHHADH.
- 4.9017e-08 prot_P30084 [extracellular] + pmet_RE3004M_REV [mitochondria] => H2O [mitochondria] + Trans-2-Cis-8-Tetradecadienoyl Coenzyme A [mitochondria]. Enoyl Coenzyme A Hydratase (reversible) (No3), encoded by ECHS1.
- 1.8769e-05 prot_P55084 [extracellular] + pmet_RE3004M_REV [mitochondria] => H2O [mitochondria] + Trans-2-Cis-8-Tetradecadienoyl Coenzyme A [mitochondria]. Enoyl Coenzyme A Hydratase (reversible) (No4), encoded by HADHB.
- 5.4466e-07 prot_Q08426 [extracellular] + pmet_RE3005M_REV [mitochondria] => NAD+ [mitochondria] + (3S)-3-Hydroxy-Cis-8-Tetradecenoyl Coenzyme A [mitochondria]. 3-Hydroxyacyl Coenzyme A Dehydrogenase (reversible) (No2), encoded by EHHADH.
- 1.4172e-06 prot_P51659 [extracellular] + pmet_RE3005M_REV [mitochondria] => NAD+ [mitochondria] + (3S)-3-Hydroxy-Cis-8-Tetradecenoyl Coenzyme A [mitochondria]. 3-Hydroxyacyl Coenzyme A Dehydrogenase (reversible) (No3), encoded by HSD17B4.
- 5.4466e-07 prot_Q16836 [extracellular] + pmet_RE3005M_REV [mitochondria] => NAD+ [mitochondria] + (3S)-3-Hydroxy-Cis-8-Tetradecenoyl Coenzyme A [mitochondria]. 3-Hydroxyacyl Coenzyme A Dehydrogenase (reversible) (No4), encoded by HADH.
- 0.00019841 prot_P55084 [extracellular] + pmet_RE3006M_REV [mitochondria] => CoA [mitochondria] + 3-Oxo-Cis-8-Tetradecenoyl Coenzyme A [mitochondria]. Acetyl Coenzyme A C-Acyltransferase (reversible) (No2), encoded by HADHB.
- 0.00019841 prot_P42765 [extracellular] + pmet_RE3006M_REV [mitochondria] => CoA [mitochondria] + 3-Oxo-Cis-8-Tetradecenoyl Coenzyme A [mitochondria]. Acetyl Coenzyme A C-Acyltransferase (reversible) (No3), encoded by ACAA2.
- 3 CoA + 3 FAD + 3 H2O + 3 NAD+ + octanoyl-CoA => pmet_FAOXC80 in the mitochondria. Beta Oxidation of Med/Long Chain Fatty Acid (arm), encoded by ACADM or ACADS.
- 1.4468e-05 prot_P11310 [extracellular] + pmet_FAOXC80 [mitochondria] => 4 acetyl-CoA [mitochondria] + 3 FADH2 [mitochondria] + 3 H+ [mitochondria] + 3 NADH [mitochondria]. Beta Oxidation of Med/Long Chain Fatty Acid (No1), encoded by ACADM.
- 0.0027778 prot_P16219 [extracellular] + pmet_FAOXC80 [mitochondria] => 4 acetyl-CoA [mitochondria] + 3 FADH2 [mitochondria] + 3 H+ [mitochondria] + 3 NADH [mitochondria]. Beta Oxidation of Med/Long Chain Fatty Acid (No2), encoded by ACADS.
- NADP+ + octanoyl-CoA => pmet_r0633 in the mitochondria. Trans-Oct-2-Enoyl Coenzyme A Reductase (arm), encoded by PECR or MECR.
- 8.7627e-05 prot_Q9BY49 [extracellular] + pmet_r0633 [mitochondria] => (2E)-octenoyl-CoA [mitochondria] + H+ [mitochondria] + NADPH [mitochondria]. Trans-Oct-2-Enoyl Coenzyme A Reductase (No1), encoded by PECR.
- (2E)-octenoyl-CoA + H+ + NADPH => pmet_r0633_REV in the mitochondria. Trans-Oct-2-Enoyl Coenzyme A Reductase (reversible) (arm), encoded by PECR or MECR.
- 8.7627e-05 prot_Q9BY49 [extracellular] + pmet_r0633_REV [mitochondria] => NADP+ [mitochondria] + octanoyl-CoA [mitochondria]. Trans-Oct-2-Enoyl Coenzyme A Reductase (reversible) (No1), encoded by PECR.
- octanoyl-CoA + ubiquinone => pmet_r1448 in the mitochondria. Acyl-CoA Oxidase (arm), encoded by ACOX3 or ACOX1.
- 8.0051e-05 prot_O15254 [extracellular] + pmet_r1448 [mitochondria] => (2E)-octenoyl-CoA [mitochondria] + ubiquinol [mitochondria]. Acyl-CoA Oxidase (No1), encoded by ACOX3.
- 8.0051e-05 prot_Q15067 [extracellular] + pmet_r1448 [mitochondria] => (2E)-octenoyl-CoA [mitochondria] + ubiquinol [mitochondria]. Acyl-CoA Oxidase (No2), encoded by ACOX1.
- CoA [mitochondria] + FAD [mitochondria] + H2O [mitochondria] + NAD+ [mitochondria] + octanoyl-CoA [mitochondria] + 1.5288e-07 prot_P11310 [extracellular] + 1.5288e-07 prot_P30084 [extracellular] + 1.5288e-07 prot_Q16836 [extracellular] + 1.5288e-07 prot_P42765 [extracellular] => acetyl-CoA [mitochondria] + FADH2 [mitochondria] + H+ [mitochondria] + hexanoyl-CoA [mitochondria] + NADH [mitochondria]. Fatty Acid Beta Oxidation (C8->C6), Mitochondrial (No1), encoded by ACADM and ECHS1 and HADH and ACAA2.
- hexanoyl-CoA + ubiquinone => pmet_r1450 in the mitochondria. Acyl-CoA Oxidase (arm), encoded by ACOX3 or ACOX1.
- 0.0031211 prot_O15254 [extracellular] + pmet_r1450 [mitochondria] => (2E)-hexenoyl-CoA [mitochondria] + ubiquinol [mitochondria]. Acyl-CoA Oxidase (No1), encoded by ACOX3.
- (2E)-hexenoyl-CoA + H+ + NADPH => pmet_r0791 in the mitochondria. Trans-Hex-2-Enoyl Coenzyme A Reductase (arm), encoded by PECR or MECR.
- 8.7627e-05 prot_Q9BY49 [extracellular] + pmet_r0791 [mitochondria] => hexanoyl-CoA [mitochondria] + NADP+ [mitochondria]. Trans-Hex-2-Enoyl Coenzyme A Reductase (No1), encoded by PECR.
- CoA [mitochondria] + FAD [mitochondria] + H2O [mitochondria] + hexanoyl-CoA [mitochondria] + NAD+ [mitochondria] + 1.5288e-07 prot_P11310 [extracellular] + 1.5288e-07 prot_P30084 [extracellular] + 1.5288e-07 prot_Q16836 [extracellular] + 1.5288e-07 prot_P42765 [extracellular] => acetyl-CoA [mitochondria] + butyryl-CoA [mitochondria] + FADH2 [mitochondria] + H+ [mitochondria] + NADH [mitochondria]. Fatty Acid Beta Oxidation (C6->C4), Mitochondrial (No1), encoded by ACADM and ECHS1 and HADH and ACAA2.
- butyryl-CoA [mitochondria] + CoA [mitochondria] + FAD [mitochondria] + H2O [mitochondria] + NAD+ [mitochondria] + 1.5288e-07 prot_P16219 [extracellular] + 1.5288e-07 prot_P30084 [extracellular] + 1.5288e-07 prot_Q16836 [extracellular] + 1.5288e-07 prot_P42765 [extracellular] => 2 acetyl-CoA [mitochondria] + FADH2 [mitochondria] + H+ [mitochondria] + NADH [mitochondria]. Fatty Acid Beta Oxidation (C4->C2), Mitochondrial (No1), encoded by ACADS and ECHS1 and HADH and ACAA2.
- hexanoyl-CoA + NADP+ => pmet_r0791_REV in the mitochondria. Trans-Hex-2-Enoyl Coenzyme A Reductase (reversible) (arm), encoded by PECR or MECR.
- 8.7627e-05 prot_Q9BY49 [extracellular] + pmet_r0791_REV [mitochondria] => (2E)-hexenoyl-CoA [mitochondria] + H+ [mitochondria] + NADPH [mitochondria]. Trans-Hex-2-Enoyl Coenzyme A Reductase (reversible) (No1), encoded by PECR.
- (2E)-hexenoyl-CoA [mitochondria] + CoA [mitochondria] + H2O [mitochondria] + NAD+ [mitochondria] + 1.5288e-07 prot_P30084 [extracellular] + 1.5288e-07 prot_Q16836 [extracellular] + 1.5288e-07 prot_P42765 [extracellular] => acetyl-CoA [mitochondria] + butyryl-CoA [mitochondria] + H+ [mitochondria] + NADH [mitochondria]. Fatty Acid Beta Oxidation (C6:1->C4:0), Mitochondrial (No1), encoded by ECHS1 and HADH and ACAA2.
- 2.4802e-06 prot_Q9BV79 [extracellular] + pmet_r0791_REV [mitochondria] => (2E)-hexenoyl-CoA [mitochondria] + H+ [mitochondria] + NADPH [mitochondria]. Trans-Hex-2-Enoyl Coenzyme A Reductase (reversible) (No2), encoded by MECR.
- 0.0016244 prot_Q9BV79 [extracellular] + pmet_r0791 [mitochondria] => hexanoyl-CoA [mitochondria] + NADP+ [mitochondria]. Trans-Hex-2-Enoyl Coenzyme A Reductase (No2), encoded by MECR.
- 0.0031211 prot_Q15067 [extracellular] + pmet_r1450 [mitochondria] => (2E)-hexenoyl-CoA [mitochondria] + ubiquinol [mitochondria]. Acyl-CoA Oxidase (No2), encoded by ACOX1.
- 0.0016244 prot_Q9BV79 [extracellular] + pmet_r0633_REV [mitochondria] => NADP+ [mitochondria] + octanoyl-CoA [mitochondria]. Trans-Oct-2-Enoyl Coenzyme A Reductase (reversible) (No2), encoded by MECR.
- 2.9301e-06 prot_Q9BV79 [extracellular] + pmet_r0633 [mitochondria] => (2E)-octenoyl-CoA [mitochondria] + H+ [mitochondria] + NADPH [mitochondria]. Trans-Oct-2-Enoyl Coenzyme A Reductase (No2), encoded by MECR.
- 6.825e-06 prot_P16219 [extracellular] + pmet_FAOXC161802m [mitochondria] => 4 acetyl-CoA [mitochondria] + 3 FADH2 [mitochondria] + 4 H+ [mitochondria] + 4 NADH [mitochondria] + octanoyl-CoA [mitochondria]. Beta Oxidation Fatty Acid (No2), encoded by ACADS.
- (2E)-hexadecenoyl-CoA + H+ + NADPH => pmet_r0309_REV in the mitochondria. Trans-Hexadec-2-Enoyl Coenzyme A Reductase (reversible) (arm), encoded by PECR or MECR.
- 8.7627e-05 prot_Q9BY49 [extracellular] + pmet_r0309_REV [mitochondria] => NADP+ [mitochondria] + palmitoyl-CoA [mitochondria]. Trans-Hexadec-2-Enoyl Coenzyme A Reductase (reversible) (No1), encoded by PECR.
- 7 CoA + 7 FAD + 7 H2O + 7 NAD+ + palmitoyl-CoA => pmet_FAOXC160 in the mitochondria. Beta Oxidation of Long Chain Fatty Acid (arm), encoded by ACADM or ACADS.
- 1.4468e-05 prot_P11310 [extracellular] + pmet_FAOXC160 [mitochondria] => 8 acetyl-CoA [mitochondria] + 7 FADH2 [mitochondria] + 7 H+ [mitochondria] + 7 NADH [mitochondria]. Beta Oxidation of Long Chain Fatty Acid (No1), encoded by ACADM.
- 6.825e-06 prot_P16219 [extracellular] + pmet_FAOXC160 [mitochondria] => 8 acetyl-CoA [mitochondria] + 7 FADH2 [mitochondria] + 7 H+ [mitochondria] + 7 NADH [mitochondria]. Beta Oxidation of Long Chain Fatty Acid (No2), encoded by ACADS.
- 4 CoA + 4 FAD + 4 H2O + 4 NAD+ + palmitoyl-CoA => pmet_FAOXC16080m in the mitochondria. Beta Oxidation of Long Chain Fatty Acid (arm), encoded by ACADM or ACADS.
- 1.4468e-05 prot_P11310 [extracellular] + pmet_FAOXC16080m [mitochondria] => 4 acetyl-CoA [mitochondria] + 4 FADH2 [mitochondria] + 4 H+ [mitochondria] + 4 NADH [mitochondria] + octanoyl-CoA [mitochondria]. Beta Oxidation of Long Chain Fatty Acid (No1), encoded by ACADM.
- 6.825e-06 prot_P16219 [extracellular] + pmet_FAOXC16080m [mitochondria] => 4 acetyl-CoA [mitochondria] + 4 FADH2 [mitochondria] + 4 H+ [mitochondria] + 4 NADH [mitochondria] + octanoyl-CoA [mitochondria]. Beta Oxidation of Long Chain Fatty Acid (No2), encoded by ACADS.
- NADP+ + palmitoyl-CoA => pmet_r0309 in the mitochondria. Trans-Hexadec-2-Enoyl Coenzyme A Reductase (arm), encoded by PECR or MECR.
- 8.7627e-05 prot_Q9BY49 [extracellular] + pmet_r0309 [mitochondria] => (2E)-hexadecenoyl-CoA [mitochondria] + H+ [mitochondria] + NADPH [mitochondria]. Trans-Hexadec-2-Enoyl Coenzyme A Reductase (No1), encoded by PECR.
- 2.9301e-06 prot_Q9BV79 [extracellular] + pmet_r0309 [mitochondria] => (2E)-hexadecenoyl-CoA [mitochondria] + H+ [mitochondria] + NADPH [mitochondria]. Trans-Hexadec-2-Enoyl Coenzyme A Reductase (No2), encoded by MECR.
- palmitoyl-CoA + ubiquinone => pmet_r0310 in the mitochondria. Palmitoyl Coenzyme A:Oxygen 2-Oxidoreductase (arm), encoded by ACADVL or ACOX3 or ACADM or ACOX1.
- 0.00012801 prot_P49748 [extracellular] + pmet_r0310 [mitochondria] => (2E)-hexadecenoyl-CoA [mitochondria] + ubiquinol [mitochondria]. Palmitoyl Coenzyme A:Oxygen 2-Oxidoreductase (No1), encoded by ACADVL.
- 3.5613e-06 prot_O15254 [extracellular] + pmet_r0310 [mitochondria] => (2E)-hexadecenoyl-CoA [mitochondria] + ubiquinol [mitochondria]. Palmitoyl Coenzyme A:Oxygen 2-Oxidoreductase (No2), encoded by ACOX3.
- 1.4468e-05 prot_P11310 [extracellular] + pmet_r0310 [mitochondria] => (2E)-hexadecenoyl-CoA [mitochondria] + ubiquinol [mitochondria]. Palmitoyl Coenzyme A:Oxygen 2-Oxidoreductase (No3), encoded by ACADM.